blankName (QuantitativeBiology/ai-hackathon-humangem): Fatty acid oxidation (part 3 of 3)
Organism: Homo sapiens
441 reactions and 70 genes.

- 3(S)-hydroxy-tetracosa-12,15,18,21-all-cis-tetraenoyl-CoA ⇌ H2O + 2-trans-9,12,15,18-all-cis-tetracosapentaenoyl-CoA in the endoplasmic reticulum. MAR03479, encoded by ELOVL1. PMID 10970790.
- H+ + NADPH + 2-trans-9,12,15,18-all-cis-tetracosapentaenoyl-CoA ⇌ (9Z,12Z,15Z,18Z)-tetracosatetraenoyl-CoA + NADP+ in the endoplasmic reticulum. MAR03442, encoded by ELOVL1. PMID 10970790.
- 3(S)-hydroxy-tetracosa-12,15,18,21-all-cis-tetraenoyl-CoA ⇌ H2O + trans,cis,cis,cis,cis-2,12,15,18,21-tetracosapentaenoyl-CoA in the endoplasmic reticulum. MAR03535, encoded by ELOVL1. PMID 10970790.
- H+ + NADPH + trans,cis,cis,cis,cis-2,12,15,18,21-tetracosapentaenoyl-CoA ⇌ 12,15,18,21-tetracosatetraenoyl-CoA + NADP+ in the endoplasmic reticulum. MAR03507, encoded by ELOVL1. PMID 10970790.
- (5Z,8Z,11Z,14Z,17Z)-eicosapentaenoyl-CoA + H+ + malonyl-CoA → CO2 + CoA + 3-oxo-docosa-7,10,13,16,19-all-cis-pentaenoyl-CoA in the endoplasmic reticulum. MAR03404 (EC 1.2.1.48), encoded by ELOVL5 or ELOVL1 or ELOVL6 or ELOVL2. PMID 10970790.
- H+ + NADPH + 3-oxo-docosa-7,10,13,16,19-all-cis-pentaenoyl-CoA ⇌ NADP+ + 3(S)-hydroxy-docosa-7,10,13,16,19-all-cis-pentaenoyl-CoA in the endoplasmic reticulum. MAR03405 (EC 6.2.1.24), encoded by ELOVL1. PMID 10970790.
- 3(S)-hydroxy-docosa-7,10,13,16,19-all-cis-pentaenoyl-CoA ⇌ H2O + 2-trans-7,10,13,16,19-all-cis-docosahexaenoyl-CoA in the endoplasmic reticulum. MAR03410 (EC 1.2.1.48), encoded by ELOVL1. PMID 10970790.
- H+ + NADPH + 2-trans-7,10,13,16,19-all-cis-docosahexaenoyl-CoA ⇌ (7Z,10Z,13Z,16Z,19Z)-docosapentaenoyl-CoA + NADP+ in the endoplasmic reticulum. MAR03403 (EC 1.14.11.18), encoded by ELOVL1. PMID 10970790.
- (7Z,10Z,13Z,16Z,19Z)-docosapentaenoyl-CoA + H+ + malonyl-CoA → CO2 + CoA + 3-oxo-all-cis-6,9,12,15,18-tetracosapentaenoyl-CoA in the endoplasmic reticulum. MAR03415 (EC 1.1.1.35), encoded by ELOVL5 or ELOVL1 or ELOVL6 or ELOVL2. PMID 10970790.
- H+ + NADPH + 3-oxo-all-cis-6,9,12,15,18-tetracosapentaenoyl-CoA ⇌ NADP+ + 3(S)-hydroxy-tetracosa-9,12,15,18,21-all-cis-pentaenoyl-CoA in the endoplasmic reticulum. MAR03417 (EC 1.3.3.6), encoded by ELOVL1. PMID 10970790.
- 3(S)-hydroxy-tetracosa-9,12,15,18,21-all-cis-pentaenoyl-CoA ⇌ H2O + 2-trans-9,12,15,18,21-all-cis-tetracosahexaenoyl-CoA in the endoplasmic reticulum. MAR03418 (EC 4.2.1.17), encoded by ELOVL1. PMID 10970790.
- H+ + NADPH + 2-trans-9,12,15,18,21-all-cis-tetracosahexaenoyl-CoA ⇌ NADP+ + Tetracosa-9,12,15,18,21-All-Cis-Pentaenoyl Coenzyme A in the endoplasmic reticulum. MAR03412, encoded by ELOVL1. PMID 10970790.
- (4Z,7Z,10Z,13Z,16Z,19Z)-docosahexaenoyl-CoA + 3 H+ + NADPH ⇌ (7Z,10Z,13Z,16Z)-docosatetraenoyl-CoA + NADP+ in the cytosol. MAR03437, no gene assigned. PMID 10970790.
- (7Z,10Z,13Z,16Z)-docosatetraenoyl-CoA + malonyl-CoA → CO2 + CoA + H+ + 3-oxo-all-cis-6,9,12,15,18-tetracosapentaenoyl-CoA in the cytosol. MAR03439, encoded by ELOVL5 or ELOVL4 or ELOVL6 or ELOVL2. PMID 10970790.
- (4Z,7Z,10Z,13Z,16Z,19Z)-docosahexaenoyl-CoA + 3 H+ + NADPH ⇌ (7Z,10Z,13Z,16Z)-docosatetraenoyl-CoA + NADP+ in the endoplasmic reticulum. MAR03438, encoded by ELOVL1. PMID 10970790.
- (7Z,10Z,13Z,16Z)-docosatetraenoyl-CoA + malonyl-CoA → CO2 + CoA + H+ + 3-oxo-all-cis-6,9,12,15,18-tetracosapentaenoyl-CoA in the endoplasmic reticulum. MAR03440 (EC 1.1.1.50), encoded by ELOVL5 or ELOVL1 or ELOVL6 or ELOVL2. PMID 10970790.
- arachidonyl-CoA + H+ + malonyl-CoA → CO2 + CoA + 3-oxo-docosa-7,10,13,16-all-cis-tetraenoyl-CoA in the endoplasmic reticulum. MAR03443 (EC 1.1.1.145), encoded by ELOVL5 or ELOVL1 or ELOVL6 or ELOVL2. PMID 10970790.
- H+ + NADPH + 3-oxo-docosa-7,10,13,16-all-cis-tetraenoyl-CoA ⇌ NADP+ + 3(S)-hydroxy-docosa-7,10,13,16-all-cis-tetraenoyl-CoA in the endoplasmic reticulum. MAR03451, encoded by ELOVL1. PMID 10970790.
- 3(S)-hydroxy-docosa-7,10,13,16-all-cis-tetraenoyl-CoA ⇌ H2O + (2E,7Z,10Z,13Z,16Z)-docosapentaenoyl-CoA in the endoplasmic reticulum. MAR03465, encoded by ELOVL1. PMID 10970790.
- H+ + linoleoyl-CoA + malonyl-CoA → CO2 + CoA + 3-oxoeicosa-cis,cis-11,14-dienoyl-CoA in the endoplasmic reticulum. MAR03485, encoded by ELOVL5 or ELOVL1 or ELOVL6 or ELOVL2. PMID 10970790.
- H+ + NADPH + 3-oxoeicosa-cis,cis-11,14-dienoyl-CoA ⇌ NADP+ + (3S)-hydroxy-eicosa-cis,cis-11,14-dienoyl-CoA in the endoplasmic reticulum. MAR03487, encoded by ELOVL1. PMID 10970790.
- (3S)-hydroxy-eicosa-cis,cis-11,14-dienoyl-CoA ⇌ H2O + trans,cis,cis-2,11,14-eicosatrienoyl-CoA in the endoplasmic reticulum. MAR03490, encoded by ELOVL1. PMID 10970790.
- H+ + NADPH + trans,cis,cis-2,11,14-eicosatrienoyl-CoA ⇌ (11Z,14Z)-eicosadienoyl-CoA + NADP+ in the endoplasmic reticulum. MAR03492, encoded by ELOVL1. PMID 10970790.
- 3alpha,7alpha,12alpha-trihydroxy-5beta-cholest-24-enoyl-CoA + H2O ⇌ 24(R),25(R)-Varanoyl Coenzyme A in the peroxisome. Enoyl Coenzyme A Hydratase (EC 4.2.1.17), encoded by EHHADH. PMID 10709654.
- NAD+ + 24(R),25(R)-Varanoyl Coenzyme A ⇌ 3alpha,7alpha,12alpha-trihydroxy-5beta-24-oxocholestanoyl-CoA + H+ + NADH in the peroxisome. 3-Hydroxyacyl Coenzyme A Dehydrogenase (EC 1.1.1.35), encoded by EHHADH or HSD17B4. PMID 10709654.
- NAD+ + 24(R),25(R)-Varanoyl Coenzyme A ⇌ H+ + NADH + 24-Oxo-25(R)-Trihydroxycoprostanoyl Coenzyme A in the cytosol. 3-Hydroxyacyl Coenzyme A Dehydrogenase (EC 1.1.1.35), no gene assigned. PMID 10709654.
- FAD + Cis-6-Dodecenoyl Coenzyme A → FADH2 + trans,cis-lauro-2,6-dienoyl-CoA in the peroxisome. Acyl Coenzyme A Oxidase (EC 1.3.3.6), encoded by ACOX3 or ACOX1 or ACOX2. PMID 11356164, 7775433.
- 4-cis-decenoyl-CoA + O2 → 2-trans-4-cis-decadienoyl-CoA + H2O2 in the mitochondria. Acyl Coenzyme A Oxidase (EC 1.3.3.6), encoded by ACOX1. PMID 11356164, 7775433.
- 2-trans-4-cis-decadienoyl-CoA + H+ + NADPH → NADP+ + trans-3-decenoyl-CoA in the mitochondria. Reduction (C10:2->C10:1), Mitochondrial, encoded by DECR1. PMID 7818482.
- tiglyl-CoA [mitochondria] ⇌ tiglyl-CoA [cytosol]. Transport of 2-Methylcrotonoyl Coenzyme A into Cytosol, encoded by DBI. PMID 20511713, 11859412, 16908521, 8001684.
- (R)-3-hydroxybutanoyl-CoA [mitochondria] ⇌ (R)-3-hydroxybutanoyl-CoA [cytosol]. Transport of (R)-3-Hydroxybutanoyl Coenzyme A into Cytosol, encoded by DBI. PMID 20511713, 11859412, 16908521, 8001684.
- decanoic acid [cytosol] ⇌ decanoic acid [endoplasmic reticulum]. Transport of Decanoate (N-C10:0) into the E.R. by Diffusion, no gene assigned. PMID 20086080, 16829065, 19801636, 10446294.
- H+ + NADPH + O2 + decanoic acid → H2O + NADP+ + W-Hydroxydecanoicacid in the endoplasmic reticulum. Fatty Acid Omega Oxidation (Mc10->W-Ohmc10), Endoplasmatic Reticulum, encoded by CYP4F2 and CYP4F3. PMID 8596483.
- W-Hydroxydecanoicacid [endoplasmic reticulum] ⇌ W-Hydroxydecanoicacid [cytosol]. Transport of W-Hydroxydecanoic Acid by Diffusion, no gene assigned. PMID 10331655, 11478366.
- H2O + 2 NAD+ + W-Hydroxydecanoicacid → 3 H+ + 2 NADH + Sebacicacid in the cytosol. Fatty Acid Omega Oxidation (W-Ohmc10->Dc10), encoded by ALDH3A2 and ADH5.
- ATP + CoA + Sebacicacid → AMP + PPi + Sebacoyl Coenzyme A in the cytosol. Activation of Sebacic Acidd, no gene assigned. PMID 16103133.
- Sebacicacid [peroxisome] ⇌ Sebacicacid [cytosol]. Transport of Sebacic Acid into Cytosol (Diffusion), no gene assigned. PMID 20086080, 16829065, 19801636, 10446294.
- ATP [cytosol] + cis-erucic acid [extracellular] + CoA [cytosol] → AMP [cytosol] + PPi [cytosol] + 13-Docosenoyl Coenzyme A [cytosol]. Absorption Or Uptake of 13-Docosenoic Acid into Cells, encoded by SLC27A5 or SLC27A6 or SLC27A1 or SLC27A2 or SLC27A3 or SLC27A4. PMID 16868315, 17901542, 16357361, 17495600.
- behenic acid [cytosol] ⇌ behenic acid [endoplasmic reticulum]. Transport of Docosanoic Acid by Diffusion, no gene assigned. PMID 10331655, 11478365.
- behenic acid + 2 H+ + 3 NADPH + 3 O2 → 4 H2O + 3 NADP+ + Docosanedioicacid in the endoplasmic reticulum. Fatty Acid Omega Oxidation by Hydroxylases (C22->C22Dc), Endoplasmatic Reticulum, encoded by CYP4F2 and CYP4F3. PMID 15716582, 19783438.
- Docosanedioicacid [endoplasmic reticulum] ⇌ Docosanedioicacid [cytosol]. Transport of Docosanedioic Acid by Diffusion, no gene assigned. PMID 10331655, 11478366.
- Docosanedioicacid [cytosol] ⇌ Docosanedioicacid [extracellular]. Excretion of Docosanedioic Acid, no gene assigned. PMID 15716582.
- behenic acid + NADPH + O2 → H2O + NADP+ + W-Hydroxydocosanoicacid in the endoplasmic reticulum. Fatty Acid Omega Oxidation (C22->W-Ohc22), Endoplasmatic Reticulum, encoded by CYP4F2 and CYP4F3. PMID 15716582, 19783438.
- W-Hydroxydocosanoicacid [endoplasmic reticulum] ⇌ W-Hydroxydocosanoicacid [cytosol]. Transport of W-Hydroxydocosanoic Acid by Diffusion, no gene assigned. PMID 10331655, 11478366.
- H2O + 2 NAD+ + W-Hydroxydocosanoicacid → 2 H+ + 2 NADH + Docosanedioicacid in the cytosol. Fatty Acid Omega Oxidation (W-Ohc22->C22Dc), encoded by ALDH3A2 and ADH5. PMID 15716582.
- (2E)-decenoyl-CoA + CoA + H2O + NAD+ → acetyl-CoA + H+ + NADH + octanoyl-CoA in the peroxisome. Fatty Acid Beta Oxidation (C10:1->C8:0), Peroxisomal, encoded by ACAA1 and EHHADH and HSD17B4. PMID 20558530.
- (2E)-dodecenoyl-CoA + CoA + H2O + NAD+ → acetyl-CoA + decanoyl-CoA + H+ + NADH in the peroxisome. Fatty Acid Beta Xoidation (C12:1->C10), Peroxisomal, encoded by ACAA1 and EHHADH and HSD17B4. PMID 10709653, 11296696, 11330072, 16766224.
- H+ + NADPH + O2 + palmitate → H2O + NADP+ + 16-hydroxyhexadecanoic acid in the endoplasmic reticulum. Fatty Acid Omega Oxidation (C16->W-Ohc16), Endoplasmatic Reticulum, encoded by CYP4F2 and CYP4F3. PMID 4703570, 9827430, 15060085.
- 16-hydroxyhexadecanoic acid [endoplasmic reticulum] ⇌ 16-hydroxyhexadecanoic acid [cytosol]. Transport of W-Hydroxypalmitic Acid by Diffusion, no gene assigned. PMID 10331655, 11478366.
- 16-hydroxyhexadecanoic acid + H2O + 2 NAD+ → 3 H+ + 2 NADH + Hexadecanediocacid in the cytosol. Fatty Acid Omega Oxidation (W-Ohc16->C16Dc), encoded by ALDH3A2 and ADH5. PMID 15060085, 4062873.
- Hexadecanediocacid [cytosol] ⇌ Hexadecanediocacid [endoplasmic reticulum]. Transport of Hexadecanedioc Acid by Diffusion, no gene assigned. PMID 10331655, 11478366.
- ATP + CoA + Hexadecanediocacid → AMP + PPi + Hexadecanedioyl Coenzyme A in the endoplasmic reticulum. Fatty Acid Activation (C16Dc), Endoplasmatic Reticulum, encoded by ACSL5. PMID 15060085, 4062873.
- Hexadecanedioyl Coenzyme A [endoplasmic reticulum] ⇌ Hexadecanedioyl Coenzyme A [cytosol]. Transport of Hexadecanedioyl Coa, encoded by DBI. PMID 20511713, 11859412, 16908521, 8001684.
- Hexadecanedioyl Coenzyme A [endoplasmic reticulum] → Hexadecanedioyl Coenzyme A [peroxisome]. Transport of Hexadecanedioyl Coa, encoded by DBI. PMID 20511713, 11859412, 16908521, 8001684.
- CoA + FAD + H2O + NAD+ + Hexadecanedioyl Coenzyme A → acetyl-CoA + FADH2 + H+ + NADH + Tetradecanedioyl Coenzyme A in the peroxisome. Fatty Acid Beta Oxidation (C16Dc->C14Dc), Peroxisomal, encoded by ACAA1 and EHHADH and HSD17B4 and ACOX1. PMID 15060085, 9827430.
- CoA + FAD + H2O + NAD+ + Tetradecanedioyl Coenzyme A → acetyl-CoA + FADH2 + H+ + NADH + Dodecanedioyl Coenzyme A in the peroxisome. Fatty Acid Beta Oxidation (C14Dc->C12Dc), Peroxisomal, encoded by ACAA1 and EHHADH and HSD17B4 and ACOX1. PMID 15060085, 9827430, 12651823.
- H2O + Dodecanedioyl Coenzyme A → CoA + H+ + Dodecanedioic Acid in the peroxisome. Thioesterification of Dodecanedioyl Coenzyme A for Release into Cytosol, encoded by ACOT8. PMID 15007068, 18538142, 16141203.
- Dodecanedioic Acid [peroxisome] ⇌ Dodecanedioic Acid [cytosol]. Transport of Dodecanedioic Acid by Diffusion, no gene assigned. PMID 20086080, 16829065, 19801636, 10446294.
- ATP + CoA + Dodecanedioic Acid → AMP + PPi + Dodecanedioyl Coenzyme A in the cytosol. Activation of Dodecanedioic Acid, no gene assigned. PMID 16103133.
- CoA + FAD + H2O + NAD+ + Dodecanedioyl Coenzyme A → acetyl-CoA + FADH2 + H+ + NADH + Sebacoyl Coenzyme A in the peroxisome. Fatty Acid Beta Oxidation (C12Dc->C10Dc), Peroxisomal, encoded by ACAA1 and EHHADH and HSD17B4 and ACOX1. PMID 15060085, 9827430, 20543534.
- CoA + FAD + H2O + NAD+ + Sebacoyl Coenzyme A → acetyl-CoA + FADH2 + H+ + NADH + Suberyl Coenzyme A in the peroxisome. Fatty Acid Beta Oxidation (C10Dc->C8Dc), encoded by ACAA1 and EHHADH and HSD17B4 and ACOX1. PMID 15060085, 9827430.
- CoA + FAD + H2O + NAD+ + Suberyl Coenzyme A → acetyl-CoA + FADH2 + H+ + NADH + Adipoyl Coenzyme A in the peroxisome. Fatty Acid Beta Oxidation (C8Dc->C6Dc), Peroxisomal, encoded by ACAA1 and EHHADH and HSD17B4 and ACOX1. PMID 15060085, 9827430.
- L-carnitine + Adipoyl Coenzyme A ⇌ CoA + Adipoyl Carnitine in the peroxisome. Production of Adipoyl Carnitine, encoded by CROT. PMID 15060085, 18264800, 20560540.
- H2O + Adipoyl Coenzyme A → CoA + H+ + Adipic Acid in the peroxisome. Thioesterification of Adipoyl Coenzyme A for Release into Cytosol, encoded by ACOT8. PMID 15007068, 18538142, 16141203.
- Adipic Acid [peroxisome] ⇌ Adipic Acid [cytosol]. Transport into Cytosol (Diffusion), no gene assigned. PMID 20086080, 16829065, 19801636, 10446294.
- ATP + CoA + Adipic Acid → AMP + PPi + Adipoyl Coenzyme A in the cytosol. Activation of Adipic Acid for Formation of Adipoyl Carnitine, no gene assigned. PMID 16103133.
- CoA + FAD + H2O + NAD+ + Adipoyl Coenzyme A → acetyl-CoA + FADH2 + H+ + NADH + succinyl-CoA in the peroxisome. Fatty Acid Beta Oxidation (C6Dc->C4Dc), Peroxisomal, encoded by ACAA1 and EHHADH and HSD17B4 and ACOX1. PMID 15060085, 9827430.
- L-carnitine + succinyl-CoA ⇌ CoA + Succinyl Carnitine in the peroxisome. Production of Succinyl Carnitine, encoded by CROT. PMID 15060085, 18264800, 20560540.
- H2O + succinyl-CoA → CoA + H+ + succinate in the peroxisome. Thioesterification of Succinyl Coenzyme A for Release into Cytosol, encoded by ACOT8 or ACOT4. PMID 15007068, 18538142, 16141203.
- FAD + H2O + Adipoyl Coenzyme A → FADH2 + 3-Hydroxy-Adipoyl Coenzyme A in the peroxisome. Formation of 3-Hydroxy-Adipoyl Coa (EC 1.3.3.6, 4.2.1.17), encoded by (EHHADH and ACOX1) or (ECH1 and ACOX1). PMID 2739576. https://www.springer.com/gp/book/9789400957800
- H2O + 3-Hydroxy-Adipoyl Coenzyme A → CoA + H+ + 3-Hydroxy-Adipate in the peroxisome. Formation of 3-Hydroxy-Adipate, no gene assigned. PMID 2739576. https://www.springer.com/gp/book/9789400957800
- H2O + Suberyl Coenzyme A → CoA + H+ + Suberic Acid in the peroxisome. Thioesterification of Suberyl Coenzyme A for Release into Cytosol, encoded by ACOT8. PMID 15007068, 18538142, 16141203.
- Suberic Acid [peroxisome] ⇌ Suberic Acid [cytosol]. Transport of Suberic Acid into Cytosol (Diffusion), no gene assigned. PMID 20086080, 16829065, 19801636, 10446294.
- ATP + CoA + Suberic Acid → AMP + PPi + Suberyl Coenzyme A in the cytosol. Activation of Suberic Acid for Formation of Suberyl Carnitine, no gene assigned. PMID 16103133.
- L-carnitine + Suberyl Coenzyme A ⇌ CoA + Suberyl Carnitine in the peroxisome. Production of Suberyl Carnitine, encoded by CROT. PMID 15060085, 18264800, 20560540.
- FAD + H2O + Suberyl Coenzyme A → FADH2 + 3-Hydoxy-Suberyl Coenzyme A in the peroxisome. Formation of 3-Hydoxy-Suberyl Coa (EC 1.3.3.6, 4.2.1.17), encoded by (EHHADH and ACOX1) or (ECH1 and ACOX1).
- H2O + 3-Hydoxy-Suberyl Coenzyme A → CoA + H+ + 3-Hydoxy-Suberic Acid in the peroxisome. Formation of 3-Hydoxy-Suberic Acid, no gene assigned.
- L-carnitine + Sebacoyl Coenzyme A ⇌ CoA + Sebacoyl Carnitine in the peroxisome. Production of Sebacoyl Carnitine, encoded by CROT. PMID 15060085, 18264800, 20560540.
- H2O + Sebacoyl Coenzyme A → CoA + H+ + Sebacicacid in the peroxisome. Thioesterification of Sebacoylcoa for Release into Cytosol, encoded by ACOT8. PMID 15007068, 18538142, 16141203.
- FAD + H2O + Sebacoyl Coenzyme A → FADH2 + 3-Hydroxy-Sebacoyl Coenzyme A in the peroxisome. Formation of 3-Hydroxy-Sebacoyl Coa (EC 1.3.3.6, 4.2.1.17), encoded by (EHHADH and ACOX1) or (ECH1 and ACOX1). PMID 8295400, 14708889, 1444166.
- H2O + 3-Hydroxy-Sebacoyl Coenzyme A → CoA + H+ + 3-Hydroxy-Sebacic Acid in the peroxisome. Formation of 3-Hydroxy-Sebacic Acid, no gene assigned. PMID 8295400, 14708889, 1444166.
- L-carnitine + Dodecanedioyl Coenzyme A ⇌ CoA + Dodecanedioyl Carnitine in the peroxisome. Production of Dodecanedioyl Carnitine, encoded by CROT. PMID 15060085, 18264800, 20560540.
- CoA + FAD + H2O + heptadecanoyl-CoA + NAD+ → acetyl-CoA + FADH2 + H+ + NADH + pentadecanoyl-CoA in the mitochondria. Fatty Acid Beta Oxidation (C17->C15), Mitochondrial, encoded by ACADVL and HADHA and HADHB. PMID 18391478.
- 6 CoA + 6 FAD + 6 H2O + 6 NAD+ + pentadecanoyl-CoA → 6 acetyl-CoA + 6 FADH2 + 6 H+ + 6 NADH + propanoyl-CoA in the mitochondria. Beta Oxidation of Long Chain Fatty Acid (Odd Chain) (EC 1.3.99.3), encoded by ACADM or ACADS. PMID 2565344.
- CoA + FAD + H2O + NAD+ + pentadecanoyl-CoA → acetyl-CoA + FADH2 + H+ + NADH + tridecanoyl-CoA in the mitochondria. Fatty Acid Beta Oxidation (C15->C13), Mitochondrial, encoded by ACADVL and HADHA and HADHB. PMID 18391478.
- CoA + FAD + H2O + NAD+ + tridecanoyl-CoA → acetyl-CoA + FADH2 + H+ + NADH + undecanoyl-CoA in the mitochondria. Fatty Acid Beta Oxidation (C13->C11), Mitochondrial, encoded by ACADVL and HADHA and HADHB. PMID 18391478.
- CoA + FAD + H2O + NAD+ + undecanoyl-CoA → acetyl-CoA + FADH2 + H+ + NADH + nonanoyl-CoA in the mitochondria. Fatty Acid Beta Oxidation (C11->C9), Mitochondrial, encoded by ACADM and ECHS1 and HADH and ACAA2. PMID 18391478.
- CoA + FAD + H2O + NAD+ + nonanoyl-CoA → acetyl-CoA + FADH2 + H+ + heptanoyl-CoA + NADH in the mitochondria. Fatty Acid Beta Oxidation (C9->C7), Mitochondrial, encoded by ACADM and ECHS1 and HADH and ACAA2. PMID 18391478.
- CoA + FAD + H2O + heptanoyl-CoA + NAD+ → acetyl-CoA + FADH2 + H+ + NADH + pentanoyl-CoA in the mitochondria. Fatty Acid Beta Oxidation (C7->C5), Mitochondrial, encoded by ACADM and ECHS1 and HADH and ACAA2. PMID 18391478.
- CoA + FAD + H2O + NAD+ + pentanoyl-CoA → acetyl-CoA + FADH2 + H+ + NADH + propanoyl-CoA in the mitochondria. Fatty Acid Beta Oxidation (C5->C3), Mitochondrial, encoded by ACADS and ECHS1 and HADH and ACAA2. PMID 10200137.
- (4Z,7Z,10Z,13Z,16Z)-docosapentaenoyl-CoA + FAD → FADH2 + 2,4,7,10,13,16-Docosahexenoyl Coenzyme A in the mitochondria. Fatty Acid Beta Oxidation (C22:5->C22:6), Mitochondrial, encoded by ACADVL. PMID 17374501.
- H+ + NADPH + 2,4,7,10,13,16-Docosahexenoyl Coenzyme A → NADP+ + 3,7,10,13,16-Docosapentenoyl Coenzyme A in the mitochondria. Fatty Acid Beta Oxidation (C22:6->C22:5), Mitochondrial, encoded by DECR1. PMID 7818482.
- 3,7,10,13,16-Docosapentenoyl Coenzyme A → 2,7,10,13,16-Docosapentenoyl Coenzyme A in the mitochondria. Isomerization (C22:5), Mitochondrial, encoded by ECI1. PMID 15351645.
- CoA + H2O + NAD+ + 2,7,10,13,16-Docosapentenoyl Coenzyme A → acetyl-CoA + H+ + NADH + 5,8,11,14-Eicosatetraenoyl Coenzyme A in the mitochondria. Fatty Acid Beta Oxidation (C22:5->C20:4), Mitochondrial, encoded by HADHA and HADHB. PMID 20195903, 20490924, 17143551.
- CoA + FAD + H2O + NAD+ + 5,8,11,14-Eicosatetraenoyl Coenzyme A → acetyl-CoA + FADH2 + H+ + NADH + 3,6,9,12-Octadecatetraenoyl Coenzyme A in the mitochondria. Fatty Acid Beta Oxidation (C20:4->C18:4), Mitochondrial, encoded by ACADVL and HADHA and HADHB. PMID 20195903, 20490924, 17143551.
- 3,6,9,12-Octadecatetraenoyl Coenzyme A → 2,6,9,12-Octadecatetraenoyl Coenzyme A in the mitochondria. Isomerization of (C18:4), Mitochondrial, encoded by ECI1. PMID 15351645.
- CoA + H2O + NAD+ + 2,6,9,12-Octadecatetraenoyl Coenzyme A → (4Z,7Z,10Z)-hexadecatrienoyl-CoA + acetyl-CoA + H+ + NADH in the mitochondria. Fatty Acid Beta Oxidation (C18:4->C16:3), Mitochondrial, encoded by HADHA and HADHB. PMID 20195903, 20490924, 17143551.
- (4Z,7Z,10Z,13Z,16Z,19Z)-docosahexaenoyl-CoA + FAD → FADH2 + 2,4,7,10,13,16,19-Docosaheptenoyl Coenzyme A in the mitochondria. Fatty Acid Beta Oxidation (C22:6->C22:7), Mitochondrial, encoded by ACADVL. PMID 17374501.
- H+ + NADPH + 2,4,7,10,13,16,19-Docosaheptenoyl Coenzyme A → NADP+ + 3,7,10,13,16,19-Docosahexenoyl Coenzyme A in the mitochondria. Fatty Acid Beta Oxidation (C22:7->C22:6), Mitochondrial, encoded by DECR1. PMID 7818482.
- 3,7,10,13,16,19-Docosahexenoyl Coenzyme A → 2,7,10,13,16,19-Docosahexenoyl Coenzyme A in the mitochondria. Isomerization (C22:6), Mitochondrial, encoded by ECI1. PMID 15351645.
- CoA + H2O + NAD+ + 2,7,10,13,16,19-Docosahexenoyl Coenzyme A → acetyl-CoA + H+ + NADH + 5,8,11,14,17-Eicosapentenoyl Coenzyme A in the mitochondria. Fatty Acid Beta Oxidation (C22:6->C20:5), Mitochondrial, encoded by ACADVL and HADHA and HADHB. PMID 20195903, 20490924, 17143551.
- CoA + FAD + H2O + NAD+ + 5,8,11,14,17-Eicosapentenoyl Coenzyme A → acetyl-CoA + FADH2 + H+ + NADH + 3,6,9,12,15-Octadecapentenoyl Coenzyme A in the mitochondria. Fatty Acid Beta Oxidation (C20:5->C18:5), Mitochondrial, encoded by ACADVL and HADHA and HADHB. PMID 20195903, 20490924, 17143551.
- 3,6,9,12,15-Octadecapentenoyl Coenzyme A → 2,6,9,12,15-Octadecapentenoyl Coenzyme A in the mitochondria. Isomerization (C18:5), Mitochondrial, encoded by ECI1. PMID 15351645.
- CoA + H2O + NAD+ + 2,6,9,12,15-Octadecapentenoyl Coenzyme A → acetyl-CoA + H+ + NADH + 4,7,10,13-Hexadecatetraenoyl Coenzyme A in the mitochondria. Fatty Acid Beta Oxidation (C18:5->C16:4), Mitochondrial, encoded by ACADVL and HADHA and HADHB. PMID 20195903, 20490924, 17143551.
- H2O + 5,8,11,14,17-Eicosapentenoyl Coenzyme A → CoA + H+ + 5,8,11,14,17-Eicosapentenoic Acid in the mitochondria. Hydrolysis of 5, 8, 11, 14, 17-Eicosapentenoylcoa to 5, 8, 11, 14, 17-Eicosapentenoic Acid (EC 3.1.2.2), encoded by ACOT7 or ACOT8 or ACOT13 or ACOT2. PMID 11755680.
- (15Z)-tetracosenoyl-CoA + CoA + FAD + H2O + NAD+ → acetyl-CoA + FADH2 + H+ + NADH + 13-Docosenoyl Coenzyme A in the peroxisome. Fatty Acid Beta Oxidation (C24:1->C22:1), Peroxisomal, encoded by ACAA1 and EHHADH and HSD17B4 and ACOX1. PMID 20626744.
- CoA + FAD + H2O + NAD+ + 13-Docosenoyl Coenzyme A → acetyl-CoA + FADH2 + H+ + NADH + 11-Eicosenoyl Coenzyme A in the peroxisome. Fatty Acid Beta Oxidation (C22:1->C20:1), Peroxisomal, encoded by ACAA1 and EHHADH and HSD17B4 and ACOX1. PMID 20626744.
- CoA + FAD + H2O + NAD+ + 11-Eicosenoyl Coenzyme A → acetyl-CoA + FADH2 + H+ + NADH + 9-Octadecenoyl Coenzyme A in the peroxisome. Fatty Acid Beta Xoidation (C20:1->C18:1), Peroxisomal, encoded by ACAA1 and EHHADH and HSD17B4 and ACOX1. PMID 20626744, 3821403.
- CoA + FAD + H2O + NAD+ + 9-Octadecenoyl Coenzyme A → 7-hexadecenoyl-CoA + acetyl-CoA + FADH2 + H+ + NADH in the peroxisome. Fatty Acid Beta Xoidation (C18:1->C16:1), Peroxisomal, encoded by ACAA1 and EHHADH and HSD17B4 and ACOX1. PMID 10709653, 11296696, 11330072, 16766224, 3821403.
- 7-hexadecenoyl-CoA + CoA + FAD + H2O + NAD+ → 5-tetradecenoyl-CoA + acetyl-CoA + FADH2 + H+ + NADH in the peroxisome. Fatty Acid Beta Xoidation (C16:1->C14:1), Peroxisomal, encoded by ACAA1 and EHHADH and HSD17B4 and ACOX1. PMID 10709653, 11296696, 11330072, 16766224.
- 5-tetradecenoyl-CoA + CoA + FAD + H2O + NAD+ → (3Z)-dodecenoyl-CoA + acetyl-CoA + FADH2 + H+ + NADH in the peroxisome. Fatty Acid Beta Xoidation (C14:1->C12:1), Peroxisomal, encoded by ACAA1 and EHHADH and HSD17B4 and ACOX1. PMID 10709653, 11296696, 11330072, 16766224.
- 3-methylcrotonyl-CoA + H2O → 3-Hydroxyisovaleryl Coenzyme A in the mitochondria. Fatty Acid Beta Oxidation (C5->C5Oh), Mitochondrial, encoded by AUH. PMID 8582058.
- 3-Hydroxyisovaleryl Coenzyme A [mitochondria] ⇌ 3-Hydroxyisovaleryl Coenzyme A [cytosol]. Transport of 3-Hydroxyisovalerylcoa from Mitochondria into the Cytosol, encoded by DBI. PMID 20511713, 11859412, 16908521, 8001684.
- CoA + FAD + H2O + NAD+ + 4,8-Dimethylnonanoyl Coenzyme A → acetyl-CoA + FADH2 + H+ + NADH + 2,6-Dimethyl Heptanoyl Coenzyme A in the mitochondria. Fatty Acid Beta Oxidation (C9Br->C7Br), Mitochondrial, no gene assigned. PMID 9469587, 9714723, 11591435.
- (6Z,9Z)-octadecadienoyl-CoA + CoA + FAD + H2O + NAD+ → acetyl-CoA + FADH2 + H+ + NADH + Trans7,10-Hexadecadienoyl Coenzyme A in the mitochondria. Fatty Acid Beta Oxidation Trans (C18:2->C16:2), Mitochondrial, encoded by ACADVL and HADHA and HADHB. PMID 20195903, 20490924, 17143551.
- FAD + H2O + Trans7,10-Hexadecadienoyl Coenzyme A → FADH2 + 3-Hydroxy Trans7,10-Hexadecadienoyl Coenzyme A in the mitochondria. Fatty Acid Beta Oxidation (C16:2->C16:2Oh), Mitochondrial, encoded by ACADVL and HADHA. PMID 21281499.
- 3-Hydroxy Trans7,10-Hexadecadienoyl Coenzyme A [mitochondria] ⇌ 3-Hydroxy Trans7,10-Hexadecadienoyl Coenzyme A [cytosol]. Transport of 3-Hydroxy Trans7, 10-Hexadecadienoylcoa from Mitochondria into Cytosol, encoded by DBI. PMID 20511713, 11859412, 16908521, 8001684.
- CoA + FAD + H2O + NAD+ + Trans7,10-Hexadecadienoyl Coenzyme A → acetyl-CoA + FADH2 + H+ + NADH + Trans5,8Tetradecadienoyl Coenzyme A in the mitochondria. Fatty Acid Beta Oxidation Trans (C16:2->C14:2), Mitochondrial, encoded by ACADVL and HADHA and HADHB. PMID 20195903, 20490924, 17143551.
- FAD + H2O + Trans5,8Tetradecadienoyl Coenzyme A → FADH2 + 3-Hydroxy Trans5,8Tetradecadienoyl Coenzyme A in the mitochondria. Fatty Acid Beta Oxidation (C14:2->C14:2Oh), Mitochondrial, encoded by ACADVL and HADHA. PMID 21281499.
- 3-Hydroxy Trans5,8Tetradecadienoyl Coenzyme A [mitochondria] ⇌ 3-Hydroxy Trans5,8Tetradecadienoyl Coenzyme A [cytosol]. Transport of 3-Hydroxytetradeca Dienoyl Coenzyme A from Mitochondria into Cytosol, encoded by DBI. PMID 20511713, 11859412, 16908521, 8001684.
- CoA + FAD + H2O + NAD+ + Trans5,8Tetradecadienoyl Coenzyme A → acetyl-CoA + FADH2 + H+ + NADH + Trans3,6Dodecadienoyl Coenzyme A in the mitochondria. Fatty Acid Beta Oxidation Trans (C14:2->C12:2), Mitochondrial, encoded by ACADVL and HADHA and HADHB. PMID 20195903, 20490924, 17143551.
- Trans3,6Dodecadienoyl Coenzyme A → Trans2,6Dodecadienoyl Coenzyme A in the mitochondria. Isomerization Trans (C12:2), Mitochondrial, encoded by ECI1. PMID 15351645.
- CoA + H2O + NAD+ + Trans2,6Dodecadienoyl Coenzyme A → acetyl-CoA + H+ + NADH + Trans4Decenoyl Coenzyme A in the mitochondria. Fatty Acid Beta Oxidation Trans (C12:2->C10:1), Mitochondrial, encoded by ECHS1 and HADH and ACAA2. PMID 20195903, 20490924, 17143551.
- FAD + Trans4Decenoyl Coenzyme A → FADH2 + Cis2Trans4Decadienoyl Coenzyme A in the mitochondria. Fatty Acid Beta Oxidation Trans (C10:1->C10:2), Mitochondrial, encoded by ACADM. PMID 15337167.
- H+ + NADPH + Cis2Trans4Decadienoyl Coenzyme A → NADP+ + trans-3-decenoyl-CoA in the mitochondria. Fatty Acid Beta Oxidation Trans (C10:2->C10:1), Mitochondrial, encoded by DECR1. PMID 7818482.
- H2O + Trans7,10-Hexadecadienoyl Coenzyme A → CoA + H+ + 7Z,10Z-Hexadecadienoic Acid in the mitochondria. Hydrolysis of Trans7, 10-Hexadecadienoylcoa to 7Z, 10Z-Hexadecadienoic Acid (EC 3.1.2.2), encoded by ACOT7 or ACOT8 or ACOT13 or ACOT2. PMID 11755680.
- glutaryl-CoA [mitochondria] ⇌ glutaryl-CoA [cytosol]. Transport of Glutaryl Coenzyme A from Mitochondria into Cytosol, encoded by DBI. PMID 20511713, 11859412, 16908521, 8001684.
- (S)-hydroxydecanoyl-CoA [mitochondria] ⇌ (S)-hydroxydecanoyl-CoA [cytosol]. Transport of (S)-3-Hydroxydecanoyl Coenzyme A from Mitochondria into the Cytosol, encoded by DBI. PMID 20511713, 11859412, 16908521, 8001684.
- isovaleryl-CoA [mitochondria] → isovaleryl-CoA [cytosol]. Transport of Isovaleryl Coenzyme A from Mitochondria into Cytosol, encoded by DBI. PMID 20511713, 11859412, 16908521, 8001684.
- ATP [cytosol] + cis-vaccenic acid [extracellular] + CoA [cytosol] → AMP [cytosol] + PPi [cytosol] + 11-Octadecenoyl Coenzyme A [cytosol]. Uptake of Vaccenic Acid, encoded by SLC27A5 or SLC27A6 or SLC27A1 or SLC27A2 or SLC27A3 or SLC27A4. PMID 16868315, 17901542, 16357361, 17495600.
- ATP + CoA + succinate → AMP + PPi + succinyl-CoA in the cytosol. Activation of Succinate, no gene assigned. PMID 16103133.
- (11Z,14Z)-eicosadienoyl-CoA + H2O → CoA + H+ + Cis,Cis-11,14-Eicosadienoic Acid in the cytosol. Acylcoa Hydrolase, Cis, Cis-11, 14-Eicosadienoyl Coenzyme A (EC 3.1.2.2), no gene assigned.
- H2O + Tetradecadienoyl Coenzyme A → CoA + H+ + Cia-5,8, Tetradecadienoic Acid in the cytosol. Hydrolysis of Tetradecadienoyl Coenzyme A to Cis-5, 8-Tetradecadienoic Acid (EC 3.1.2.2), no gene assigned.
- H2O + Tetradecenoyl Coenzyme A (N-C14:1) → (9E)-tetradecenoic acid + CoA + H+ in the cytosol. Hydrolysis of Fatty Acyl Coenzyme A (14:1), encoded by ACOT1.
- H2O + hexanoyl-CoA → CoA + H+ + hexanoic acid in the cytosol. Hexanoyl-CoA hydrolase (EC 3.1.2.2), encoded by ACOT12. PMID 8371066. https://www.springer.com/gp/book/9789400957800
- H+ + hexanoic acid + NADPH + O2 → H2O + NADP+ + 5-Hydroxyhexanoic Acid in the cytosol. Formation of 5-Hydroxy-Hexanoate, no gene assigned. PMID 8371066. https://www.springer.com/gp/book/9789400957800
- H+ + NADPH + O2 + octanoic acid → H2O + NADP+ + 7-Hydroxy-Octanoate in the cytosol. Formation of 7-Hydroxy-Octanoate, no gene assigned. PMID 8799296, 2094705.
- butyryl-CoA + CO2 → H+ + Ethylmalonyl Coenzyme A in the cytosol. Formation of Ethylmalonyl Coa, no gene assigned. PMID 500826, 8283379, 22133302, 8725270.
- H2O + Ethylmalonyl Coenzyme A → CoA + H+ + Ethylmalonic Acid in the cytosol. Formation of Ethylmalonic Acid, no gene assigned. PMID 500826, 8283379, 22133302, 8725270.
- Ethylmalonyl Coenzyme A → Methyl-Succinyl Coenzyme A in the cytosol. Formation of Methyl-Succinyl Coa (EC 1.1.1.27), no gene assigned. PMID 8799296, 2094705.
- H2O + Methyl-Succinyl Coenzyme A → CoA + H+ + Methyl-Succinate in the cytosol. Formation of Methyl-Succinate, no gene assigned. PMID 8799296, 2094705.
- FAD + heptadecanoyl-CoA → FADH2 + Trans-Delta-2-Heptadecanoyl Coenzyme A in the mitochondria. Dehydrogenation of Heptadecanoyl Coa (EC 1.3.8.8), encoded by ACADL. Harpers illustrated Biochemistry (2009) 28th edition ISBN:9781282335806
- H2O + Trans-Delta-2-Heptadecanoyl Coenzyme A → CoA + H+ + Trans-Delta-2-Heptadecanoic Acid in the mitochondria. Hydrolysis of Heptadecenoyl Coa (EC 3.1.2.2), encoded by ACOT7 or ACOT8 or ACOT13 or ACOT2. PMID 11755680.
- H2O + trans,cis,cis-2,11,14-eicosatrienoyl-CoA → CoA + H+ + Trans,Cis,Cis-2,11,14-Eicosatrienoic Acid in the cytosol. Hydrolysis of Trans, Cis, Cis-2, 11, 14-Eicosatrienoyl Coenzyme A to Trans, Cis, Cis-2, 11, 14-Eicosatrienoic Acid (EC 3.1.2.2), encoded by ACOT7 or ACOT13 or ACOT11 or ACOT1. PMID 11755680.